Beta-alanine metabolism in Bacillus cereus 03BB108
Subsystem of AGORA2 Bacillus cereus 03BB108, a genome-scale metabolic model of Bacillus cereus 03BB108, version 2.01. It holds 9 reactions and 27 genes.

1. 3-Hydroxyisobutyryl-Coenzyme A Hydrolase, EC 3.1.2.4
   3-hydroxypropanoyl-CoA(4-) + Water -> 3-hydroxypropionate + Coenzyme A + proton  (cytosol)
   Genes: WP_000134899.1 or AK40_RS08595
   MetaNetX MNXR160

2. Aminobutyraldehyde Dehydrogenase, EC 1.2.1.-, 1.2.1.19, 1.2.1.3
   4-Aminobutanal + Water + Nicotinamide adenine dinucleotide -> 4-Aminobutanoate + 2 proton + Nicotinamide adenine dinucleotide - reduced  (cytosol)
   Genes: (WP_000116802.1 or AK40_RS31165 or WP_001995374.1 or AK40_RS14535 or WP_000080288.1) or (WP_001290630.1 or WP_000414849.1 or AK40_RS15770 or AK40_RS08970)
   Rhea 19108; KEGG R02549; MetaNetX MNXR95191

3. 4-Aminobutyraldehyde:nad[c]+ oxidoreductase, EC 1.2.1.3
   4-Aminobutanal + Water + Nicotinamide adenine dinucleotide phosphate <-> 4-Aminobutanoate + 2 proton + Nicotinamide adenine dinucleotide phosphate - reduced  (cytosol)
   Genes: AK40_RS14535 or WP_000080288.1 or WP_001995374.1 or AK40_RS31165 or WP_000116802.1
   MetaNetX MNXR14923

4. Aspartate 1-Decarboxylase, EC 4.1.1.11, 4.1.1.15
   L-aspartate + proton -> beta-alanine + Carbon dioxide  (cytosol)
   Genes: (AK40_RS04870 or WP_001995286.1) or (WP_000084880.1 or AK40_RS16600 or WP_001075278.1)
   Rhea 19500; KEGG R00489; MetaNetX MNXR96077

5. B-alanine-pyruvate aminotransferase, EC 2.6.1.18
   beta-alanine + Pyruvate <-> L-alanine + 3-oxopropanoate  (cytosol)
   Genes: WP_000312969.1 or WP_000648372.1
   MetaNetX MNXR738

6. N-(D-1-carboxyethyl)-beta-alanine:NAD+ oxidoreductase(beta-alanine-forming)
   beta-Alanopine + Water + Nicotinamide adenine dinucleotide <-> beta-alanine + proton + Nicotinamide adenine dinucleotide - reduced + Pyruvate  (cytosol)
   Genes: AK40_RS27935 or AK40_RS08075 or WP_000637211.1

7. N-Acetyl-beta-alanine amidohydrolase
   Water + N-Acetyl-beta-alanine <-> Acetate + beta-alanine  (cytosol)
   Genes: WP_001995042.1 or AK40_RS17090

8. beta-Alanyl-CoA cmmonia-lyase
   beta-Alanyl-CoA <-> proton + Ammonium + acryloyl-CoA(4-)  (cytosol)
   Genes: AK40_RS20090 or AK40_RS14510 or WP_000041271.1 or WP_000814003.1

9. Beta-Aminopropion Aldehyde:NAD+ Oxidoreductase
   beta-Aminopropion aldehyde + Water + Nicotinamide adenine dinucleotide -> beta-alanine + 2 proton + Nicotinamide adenine dinucleotide - reduced  (cytosol)
   Genes: WP_000080288.1 or AK40_RS14535 or WP_001995374.1 or AK40_RS31165 or WP_000116802.1
   MetaNetX MNXR95891

Genes: WP_000134899.1, AK40_RS08595, WP_000116802.1, AK40_RS31165, WP_001995374.1, AK40_RS14535, WP_000080288.1, WP_001290630.1, WP_000414849.1, AK40_RS15770, AK40_RS08970, WP_000312969.1, WP_000648372.1, AK40_RS04870, WP_001995286.1, WP_000084880.1, AK40_RS16600, WP_001075278.1, AK40_RS20090, AK40_RS14510, WP_000041271.1, WP_000814003.1, AK40_RS27935, AK40_RS08075, WP_000637211.1, WP_001995042.1, AK40_RS17090